One subsystem of AGORA2 Salmonella enterica subsp enterica serovar Enteritidis str 635290 58, a genome-scale metabolic model of Salmonella enterica subsp enterica serovar Enteritidis str 635290 58, version 2.01: 3 reactions and 2 genes.

1. 6, 7-Dihydropteridine Reductase, EC 1.5.1.34
   6,7-dihydrobiopterin + H+ + NADH -> NAD+ + 5,6,7,8-tetrahydrobiopterin  (cytosol)
   Genes: SEEE9058_RS45185
   MetaNetX MNXR97436

2. GTP Cyclohydrolase I, EC 3.5.4.16
   GTP + H2O -> 7,8-dihydroneopterin 3-triphosphate(4-) + Formate + H+  (cytosol)
   Genes: 887067.3.3666_1.peg
   Rhea 17476; KEGG R00424; MetaNetX MNXR100453

3. NADPH:6, 7-Dihydropteridine Oxidoreductase Ec:1.5.1.34
   6,7-dihydrobiopterin + H+ + NADPH -> NADP+ + 5,6,7,8-tetrahydrobiopterin  (cytosol)
   Genes: SEEE9058_RS45185
   MetaNetX MNXR105334

Subsystem: Tetrahydrobiopterin metabolism